One subsystem of AGORA2 Streptococcus mutans 3SN1, a genome-scale metabolic model of Streptococcus mutans 3SN1, version 2.01: 11 reactions and 11 genes.

1. adenylsuccinate lyase, EC 4.3.2.2
   N6-(1,2-Dicarboxyethyl)-AMP <-> AMP + Fumarate  (cytosol)
   Genes: (SMU26_RS06195 or WP_002273254.1) or (WP_002273254.1 or SMU26_RS06195)
   Rhea 16856; KEGG R01083; MetaNetX MNXR95493

2. adenylosuccinate lyase, EC 4.3.2.2
   (S)-2-[5-Amino-1-(5-phospho-D-ribosyl)imidazole-4-carboxamido]succinate <-> 5-Amino-1-(5-Phospho-D-ribosyl)imidazole-4-carboxamide + Fumarate  (cytosol)
   Genes: (SMU26_RS06195 or WP_002273254.1) or (WP_002273254.1 or SMU26_RS06195)
   MetaNetX MNXR95494

3. Phosphoribosylaminoimidazolecarboxamide Formyltransferase, EC 2.1.2.3
   10-Formyltetrahydrofolate + 5-Amino-1-(5-Phospho-D-ribosyl)imidazole-4-carboxamide <-> 5-Formamido-1-(5-phospho-D-ribosyl)imidazole-4-carboxamide + 5,6,7,8-Tetrahydrofolate  (cytosol)
   Genes: 857149.3.1559_12.peg
   Rhea 22195; KEGG R04560; MetaNetX MNXR95639

4. IMP Cyclohydrolase, EC 2.1.2.3, 3.5.4.10
   Water + IMP <-> 5-Formamido-1-(5-phospho-D-ribosyl)imidazole-4-carboxamide  (cytosol)
   Genes: 857149.3.1559_12.peg
   Rhea 18448; KEGG R01127; MetaNetX MNXR100783

5. Glutamine Phosphoribosyldiphosphate Amidotransferase, EC 2.4.2.14
   L-glutamine + Water + 5-Phospho-alpha-D-ribose 1-diphosphate -> L-glutamate + Diphosphate + 5-Phospho-beta-D-ribosylamine  (cytosol)
   Genes: 857149.3.1563.peg
   Rhea 14908; KEGG R01072; MetaNetX MNXR100287

6. phosphoribosylglycinamide synthetase, EC 6.3.4.13
   ATP + Glycine + 5-Phospho-beta-D-ribosylamine -> ADP + N1-(5-Phospho-D-ribosyl)glycinamide + proton + hydrogenphosphate  (cytosol)
   Genes: 857149.3.1271.peg
   MetaNetX MNXR69784

7. phosphoribosylglycinamide formyltransferase, irreversible, EC 2.1.2.2
   10-Formyltetrahydrofolate + N1-(5-Phospho-D-ribosyl)glycinamide -> N2-Formyl-N1-(5-phospho-D-ribosyl)glycinamide + proton + 5,6,7,8-Tetrahydrofolate  (cytosol)
   Genes: 857149.3.1561_3.peg
   MetaNetX MNXR2551

8. Phosphoribosylformylglycinamidine Synthase, EC 6.3.5.3
   ATP + N2-Formyl-N1-(5-phospho-D-ribosyl)glycinamide + L-glutamine + Water -> ADP + 2-(Formamido)-N1-(5-phospho-D-ribosyl)acetamidine + L-glutamate + proton + hydrogenphosphate  (cytosol)
   Genes: 857149.3.1565_5_6.peg or 857149.3.1565_5_6.peg
   MetaNetX MNXR103165

9. phosphoribosylaminoimidazole synthase, EC 6.3.3.1
   ATP + 2-(Formamido)-N1-(5-phospho-D-ribosyl)acetamidine -> ADP + 5-amino-1-(5-phospho-D-ribosyl)imidazole + 2 proton + hydrogenphosphate  (cytosol)
   Genes: 857149.3.1562_8.peg
   MetaNetX MNXR103157

10. Phosphoribosylaminoimidazole carboxylase, EC 4.1.1.21
   5-amino-1-(5-phospho-D-ribosyl)imidazole + ATP + Bicarbonate -> 5-amino-1-(5-phospho-D-ribosyl)imidazole-4-carboxylate + ADP + proton + hydrogenphosphate  (cytosol)
   Genes: 857149.3.1268_9.peg or 857149.3.1269_22.peg
   MetaNetX MNXR79878

11. phosphoribosylaminoimidazolesuccinocarboxamide synthase, EC 6.3.2.6
   5-amino-1-(5-phospho-D-ribosyl)imidazole-4-carboxylate + L-aspartate + ATP -> (S)-2-[5-Amino-1-(5-phospho-D-ribosyl)imidazole-4-carboxamido]succinate + ADP + proton + hydrogenphosphate  (cytosol)
   Genes: 857149.3.1566_10.peg
   MetaNetX MNXR103158

Genes: SMU26_RS06195, WP_002273254.1, 857149.3.1559_12.peg, 857149.3.1268_9.peg, 857149.3.1269_22.peg, 857149.3.1561_3.peg, 857149.3.1563.peg, 857149.3.1271.peg, 857149.3.1562_8.peg, 857149.3.1566_10.peg, 857149.3.1565_5_6.peg

Subsystem: Purine synthesis